HS_578T (SysBioChalmers/EnzymeConstrained_humanModels): Vitamin A metabolism
Organism: Homo sapiens
4 reactions and 3 genes.

1. Lecithin Retinol Acyltransferase (11-Cis) (LRAT1), EC 1.14.14.1
   11-cis-retinol + PC-LD pool → 2-lysolecithin pool + retinyl-ester  (cytosol)
   Evidence: PMID 1503811

2. Retinol Dehydrogenase (9-Cis, NADPH) (RDH2a), EC 1.1.1.105
   9-cis-retinol + NADP+ → 9-cis-retinal + H+ + NADPH  (cytosol)
   Genes: RDH11 or RDH13 or RDH14
   Evidence: PMID 12226107, 12372410, 12435598, 1503811, 15258582, 15322982

3. RE1906 (RE1906C), EC 2.5.1.18
   9-cis-retinal + H+ + NADPH + O2 → 4-OH-retinal + H2O + NADP+  (cytosol)
   Evidence: PMID 9647871

4. RE1905 (RE1905C), EC 2.5.1.18
   11-cis-retinal + H+ + NADPH + O2 → 4-OH-9-cis-retinal + H2O + NADP+  (cytosol)
   Evidence: PMID 9647871

Genes: RDH11, RDH13, RDH14